A KEGG organism pathway
Organism: Campylobacter fetus subsp. fetus 82-40 (Prokaryotes > Bacteria > Campylobacterota > Campylobacter)
The steps and any description are KEGG's general ones. This genome's genes are matched to them by orthology.

Genes
* CFF8240_1412: aspartate racemase [K01779; EC 5.1.1.13]

Compounds on the reference map, across all species
L-Serine; Viomycin; Bleomycin B2; Microcystin LR; Gramicidin S; Pristinamycin IA; Mycosubtilin; Tyrocidine; Fengycin; Surfactin; Lichenysin D; Iturin A; Bacillomycin D; Syringomycin; Bacitracin A; Aminomalonyl-[acp]; Colibactin

The pathway described above: Nonribosomal peptide structures - Campylobacter fetus subsp. fetus 82-40
KEGG pathway cff01054
Class: Metabolism > Metabolism of terpenoids and polyketides
